Reactions with no subsystem in Bifidobacterium adolescentis ATCC 15703
Subsystem of AGORA 1.03 Bifidobacterium adolescentis ATCC 15703, a genome-scale metabolic model of Bifidobacterium adolescentis ATCC 15703. It holds 3 reactions and 9 genes.

- ADP [cytosol] + 4 proton [extracellular space] + hydrogenphosphate [cytosol] -> ATP [cytosol] + Water [cytosol] + 3 proton [cytosol]. ATP synthase (four protons for one ATP), encoded by 367928.17.peg.1539 and 367928.17.peg.1537 and 367928.17.peg.1538 and 367928.17.peg.1534 and 367928.17.peg.1535 and 367928.17.peg.1536 and 367928.17.peg.1540 and 367928.17.peg.1533.
- Reduced ferredoxin + Nicotinamide adenine dinucleotide phosphate <-> Oxidized ferredoxin + proton + Nicotinamide adenine dinucleotide phosphate - reduced in the cytosol. ferredoxin oxidoreductase, encoded by 367928.17.peg.59.
- 0.0030965 10-Formyltetrahydrofolate + 0.0030965 2-Demethylmenaquinone 8 + 0.0030965 5-Methyltetrahydrofolate + 0.0030965 acyl carrier protein + 0.025011 Peptidoglycan polymer (n subunits) + 0.0030965 Adenosylcobalamin + 0.42793 L-alanine + 0.0030965 S-Adenosyl-L-methionine + 0.2467 L-argininium(1+) + 0.20083 L-asparagine + 0.20083 L-aspartate(1-) + 40.1102 ATP + 0.0030965 calcium(2+) + 0.0030965 Chloride + 0.010648 cardiolipin (tetraoctadecanoyl, n-C18:0) + 0.010648 cardiolipin (14-methyl-hexadecanoyl, anteiso-C17) + 0.010648 cardiolipin (15-methyl-hexadecanoyl, iso-C17) + 0.0030965 Coenzyme A + 0.0030965 Co2+ + 0.025011 core oligosaccharide lipid A + 0.084104 CTP + 0.0030965 Cu2+ + 0.076146 L-cysteine + 0.016021 dATP + 0.016021 dCTP + 0.016021 dGTP + DNA replication + 0.016021 dTTP + 0.0030965 Flavin adenine dinucleotide oxidized + 0.0030965 Fe2+ + 0.0030965 Fe3+ + 0.21909 L-glutamine + 0.21909 L-glutamate(1-) + 0.50987 Glycine + 0.0030965 Reduced glutathione + 0.13541 GTP + 35.5403 Water + 0.079264 L-histidine + 0.2418 L-isoleucine + 0.0030965 potassium + 0.37539 L-leucine + 0.28544 L-lysinium(1+) + 0.1278 L-methionine + 0.0030965 magnesium + 0.0030965 Mn2+ + 0.0030965 Menaquinone 8 + 0.0030965 Nicotinamide adenine dinucleotide + 0.0030965 Nicotinamide adenine dinucleotide phosphate + 0.010648 phosphatidylethanolamine (dioctadecanoyl, n-C18:0) + 0.010648 Phosphatidylethanolamine (14-methyl-hexadecanoyl, anteiso-C17) + 0.010648 Phosphatidylethanolamine (15-methyl-hexadecanoyl, iso-C17) + 0.010648 Phosphatidylglycerol (dioctadecanoyl, n-C18:0) + 0.010648 Phosphatidylglycerol (14-methyl-hexadecanoyl, anteiso-C17) + 0.010648 Phosphatidylglycerol (15-methyl-hexadecanoyl, iso-C17) + 0.15452 L-phenylalanine + 0.0030965 Protoheme + 0.18435 L-proline + Protein biosynthesis + 0.0030965 Putrescine + 0.0030965 Pyridoxal 5-phosphate + 0.0030965 Ubiquinone-8 + 0.0030965 Riboflavin + RNA transcription + 0.17946 L-serine + 0.0030965 Siroheme + 0.0030965 sulfate + 0.0030965 Spermidine + 0.0030965 5,6,7,8-Tetrahydrofolate + 0.0030965 Thiamine diphosphate + 0.21107 L-threonine + 0.047202 L-tryptophan + 0.12068 L-tyrosine + 0.025011 Undecaprenyl diphosphate + 0.090832 UTP + 0.35223 L-valine + 0.0030965 Zinc -> 0.025011 Peptidoglycan polymer (n-1 subunits) + 40 ADP + 0.0030965 apoprotein + Produced biomass + 0.0030965 Cobinamide + 0.0030965 5,6-Dimethylbenzimidazole + 40 proton + 39.9969 hydrogenphosphate + 0.4846 Diphosphate in the cytosol. biomass345, no gene assigned.

Genes: 367928.17.peg.1539, 367928.17.peg.1537, 367928.17.peg.1538, 367928.17.peg.1534, 367928.17.peg.1535, 367928.17.peg.1536, 367928.17.peg.1540, 367928.17.peg.1533, 367928.17.peg.59